One subsystem of AGORA2 Escherichia coli KTE195, a genome-scale metabolic model of Escherichia coli KTE195, version 2.01: 15 reactions and 22 genes.

1. 4-amino-5-hydroxymethyl-2-methylpyrimidine synthetase
   5-amino-1-(5-phospho-D-ribosyl)imidazole + H2O => 4-Amino-5-hydroxymethyl-2-methylpyrimidine + glycolaldehyde + 0.5 O2 + phosphate  (cytosol)
   Genes: A151_RS22670

2. hydroxymethylpyrimidine kinase (ATP), EC 2.7.1.49
   4-Amino-5-hydroxymethyl-2-methylpyrimidine + ATP => 4-Amino-2-methyl-5-phosphomethylpyrimidine + ADP + H+  (cytosol)
   Genes: A151_RS09185

3. phosphomethylpyrimidine kinase, EC 2.7.4.7
   4-Amino-2-methyl-5-phosphomethylpyrimidine + ATP => 2-Methyl-4-amino-5-hydroxymethylpyrimidine diphosphate + ADP  (cytosol)
   Genes: 1181741.3.2464_18.peg

4. thiamine-phosphate diphosphorylase, EC 2.5.1.3
   2-Methyl-4-amino-5-hydroxymethylpyrimidine diphosphate + 4-Methyl-5-(2-phosphoethyl)-thiazole + H+ => Diphosphate + Thiamin monophosphate  (cytosol)
   Genes: A151_RS22675

5. Thiamin Phosphatase, EC 3.1.3.1, 3.1.3.100, 3.1.3.2
   H2O + Thiamin monophosphate => phosphate + Thiamin  (cytosol)
   Genes: WP_001298457.1

6. thiamine kinase, EC 2.7.1.89
   ATP + Thiamin => ADP + H+ + Thiamin monophosphate  (cytosol)
   Genes: A151_RS14255 or WP_001116602.1

7. thiamine-phosphate kinase, EC 2.7.4.16
   ATP + Thiamin monophosphate => ADP + Thiamine diphosphate  (cytosol)
   Genes: A151_RS18060 or WP_000752121.1

8. Thiamine-phosphate diphosphorylase
   2-Methyl-4-amino-5-hydroxymethylpyrimidine diphosphate + 4-Methyl-5-[2-(phosphonooxy)ethyl]-1,3-thiazole-2-carboxylate + 2 H+ <=> CO2 + Diphosphate + Thiamin monophosphate  (cytosol)
   Genes: 1181741.3.4828_5.peg

9. thiaminase, EC 3.5.99.2
   H2O + Thiamin => 4-Amino-5-hydroxymethyl-2-methylpyrimidine + 4-Methyl-5-(2-hydroxyethyl)-thiazole + H+  (cytosol)
   Genes: A151_RS16990 or WP_001237072.1 or WP_001535687.1

10. hydroxyethylthiazole kinase, EC 2.7.1.50
   4-Methyl-5-(2-hydroxyethyl)-thiazole + ATP => 4-Methyl-5-(2-phosphoethyl)-thiazole + ADP + H+  (cytosol)
   Genes: WP_001195614.1 or A151_RS09180

11. 4-amino-2-methyl-5-phosphomethylpyrimidine synthetase
   5-amino-1-(5-phospho-D-ribosyl)imidazole + H2O + NAD+ => 4-Amino-2-methyl-5-phosphomethylpyrimidine + 2 Formate + 3 H+ + NADH  (cytosol)

12. 4-amino-2-methyl-5-phosphomethylpyrimidine synthetase
   5-amino-1-(5-phospho-D-ribosyl)imidazole + S-Adenosyl-L-methionine => 4-Amino-2-methyl-5-phosphomethylpyrimidine + carbon monoxide + 5-Deoxyadenosine + Formate + 2 H+ + L-methionine  (cytosol)
   Genes: 1181741.3.4829_16.peg

13. tRNA uracil 4-sulfurtransferase
   Adenylyl-[ThiS protein] + S-sulfanylcysteine-[IscS protein] + NADPH <=> AMP + HS-[IscS protein] + NADP+ + Thiocarboxy-[ThiS protein]  (cytosol)
   Genes: 1181741.3.567_15.peg

14. Thiazole synthase
   1-deoxy-D-xylulose 5-phosphate + Iminoglycine + Thiocarboxy-[ThiS protein] <=> 2-[(2R,5Z)-2-Carboxy-4-methylthiazol-5(2H)-ylidene]ethyl phosphate + 2 H2O + H+ + [ThiS protein]  (cytosol)
   Genes: 1181741.3.4825.peg

15. thiazole phosphate synthesis
   ATP + L-cysteine + 1-deoxy-D-xylulose 5-phosphate + L-tyrosine => 4-Hydroxy-benzyl alcohol + 4-Methyl-5-(2-phosphoethyl)-thiazole + L-alanine + AMP + CO2 + H2O + H+ + Diphosphate  (cytosol)
   Genes: A151_RS22690 and (A151_RS22685 or WP_001166250.1) and unknown genes and A151_RS22680 and unknown gene

Genes: A151_RS22670, 1181741.3.4829_16.peg, 1181741.3.4825.peg, WP_001195614.1, A151_RS09180, A151_RS09185, 1181741.3.2464_18.peg, 1181741.3.567_15.peg, WP_001298457.1, A151_RS22690, A151_RS22685, WP_001166250.1, A151_RS22680, A151_RS14255, WP_001116602.1, A151_RS16990, WP_001237072.1, WP_001535687.1, A151_RS18060, WP_000752121.1, A151_RS22675, 1181741.3.4828_5.peg

Subsystem: Thiamine metabolism